bin_38 (msysbio/microbetag): Transport
Organism: an organism or community that the file does not name
85 reactions and 92 genes.
The model file names no subsystems; reactions are grouped by the subsystem or pathway that their identifiers have in BiGG, VMH, KEGG or MetaCyc, so a group may be only a fragment of its pathway.

reaction | equation | compartment | EC | gene rule | PMID
rxn05561_c0: Transport of dicarboxylates, extracellular | H+ [extracellular space] + Fumarate [extracellular space] <=> Fumarate [cytosol] + H+ [cytosol] | several | 2.A.56.-.- | bin_38.peg.1504 or bin_38.peg.1956 | -
rxn05625_c0: nitrite transport in via proton symport, reversible | Nitrite [extracellular space] + H+ [extracellular space] <=> Nitrite [cytosol] + H+ [cytosol] | several | - | bin_38.peg.1348 or bin_38.peg.1342 | -
rxn09003_c0: Nitrate reductase (Menaquinol-8) (periplasm) | Nitrate [cytosol] + 2 H+ [cytosol] + Menaquinol 8 [cytosol] <=> H2O [cytosol] + 2 H+ [extracellular space] + Nitrite [cytosol] + Menaquinone 8 [cytosol] | several | - | bin_38.peg.1345 and bin_38.peg.1346 and bin_38.peg.1344 and bin_38.peg.1347 | -
rxn14427_c0: Nitrate reductase cytochrome-c type (2 protons translocated) | Cytochrome-C-red [cytosol] + 3 H+ [extracellular space] + Nitrate [cytosol] <=> Cytochrome-C-ox [cytosol] + H2O [cytosol] + Nitrite [cytosol] | several | - | bin_38.peg.1346 or bin_38.peg.1347 or bin_38.peg.1345 or bin_38.peg.1344 | -
rxn08734_c0: hydrogenase (ubiquinone-8: 2 protons) (periplasm) | H2 [cytosol] + Ubiquinone-8 [cytosol] + 2 H+ [cytosol] => Ubiquinol-8 [cytosol] + 2 H+ [extracellular space] | several | 1.18.99.1 | bin_38.peg.64 | -
rxn05654_c0: Transport of succinate, extracellular | Succinate [extracellular space] + H+ [extracellular space] <=> Succinate [cytosol] + H+ [cytosol] | several | 2.A.56.-.- | bin_38.peg.1504 or bin_38.peg.1956 | -
rxn05614_c0: L-methionine R-oxide transport via ABC system | L-methionine R-oxide [extracellular space] + H2O [cytosol] + ATP [cytosol] => L-methionine R-oxide [cytosol] + ADP [cytosol] + Phosphate [cytosol] + H+ [cytosol] | several | - | bin_38.peg.1735 and bin_38.peg.1734 | -
rxn10344_c0: Lead (Pb+2) ABC transporter | Pb [cytosol] + H2O [cytosol] + ATP [cytosol] => Pb [extracellular space] + ADP [cytosol] + Phosphate [cytosol] + H+ [cytosol] | several | - | bin_38.peg.1071 | -
rxn05505_c0: arsenobetaine transport in via proton symport | ARSENOBETAINE [extracellular space] + H+ [extracellular space] <=> ARSENOBETAINE [cytosol] + H+ [cytosol] | several | - | bin_38.peg.549 | -
rxn11268_c0: phosphate ABC transporter permease protein | PPi [cytosol] + H+ [cytosol] => PPi [extracellular space] + H+ [extracellular space] | several | - | bin_38.peg.210 | -
rxn05647_c0: salicin transport via PEP:Pyr PTS | Phosphoenolpyruvate [cytosol] + Salicin [extracellular space] <=> Salicin-6P [cytosol] + Pyruvate [cytosol] | several | - | bin_38.peg.2066 | -
rxn05569_c0: D-glucosamine transport via PEP:Pyr PTS | GLUM [extracellular space] + Phosphoenolpyruvate [cytosol] <=> D-Glucosamine phosphate [cytosol] + Pyruvate [cytosol] | several | - | bin_38.peg.2066 | -
rxn05560_c0: D-fructose transport via PEP:Pyr PTS | D-Fructose [extracellular space] + Phosphoenolpyruvate [cytosol] <=> D-fructose-1-phosphate [cytosol] + Pyruvate [cytosol] | several | - | bin_38.peg.2066 | -
rxn05617_c0: mannitol transport via PEP:Pyr PTS | D-Mannitol [extracellular space] + Phosphoenolpyruvate [cytosol] <=> D-mannitol-1-phosphate [cytosol] + Pyruvate [cytosol] | several | - | bin_38.peg.2066 | -
rxn05607_c0: maltose transport via PEP:Pyr PTS | Maltose [extracellular space] + Phosphoenolpyruvate [cytosol] <=> maltose-6-phosphate [cytosol] + Pyruvate [cytosol] | several | - | bin_38.peg.2066 | -
rxn05655_c0: sucrose transport via PEP:Pyr PTS | Sucrose [extracellular space] + Phosphoenolpyruvate [cytosol] <=> 6-Phosphosucrose [cytosol] + Pyruvate [cytosol] | several | - | bin_38.peg.2066 | -
rxn05567_c0: Galactitol transport via PEP:Pyr PTS | Dulcose [extracellular space] + Phosphoenolpyruvate [cytosol] <=> Galactitol 1-phosphate [cytosol] + Pyruvate [cytosol] | several | - | bin_38.peg.2066 | -
rxn05485_c0: N-Acetyl-D-glucosamine transport via PEP:Pyr PTS | N-Acetyl-D-glucosamine [extracellular space] + Phosphoenolpyruvate [cytosol] <=> Pyruvate [cytosol] + N-Acetyl-D-glucosamine 6-phosphate [cytosol] | several | - | bin_38.peg.2066 | -
rxn05501_c0: arbutin transport via PEP:Pyr PTS | Ursin [extracellular space] + Phosphoenolpyruvate [cytosol] <=> Arbutin-6P [cytosol] + Pyruvate [cytosol] | several | - | bin_38.peg.2066 | -
rxn09242_c0: D-sorbitol transport via PEP:Pyr PTS (periplasm) | Sorbitol [extracellular space] + Phosphoenolpyruvate [cytosol] <=> Sorbitol 6-phosphate [cytosol] + Pyruvate [cytosol] | several | - | bin_38.peg.2066 | -
rxn05610_c0: D-mannose transport via PEP:Pyr PTS | D-Mannose [extracellular space] + Phosphoenolpyruvate [cytosol] <=> D-mannose-6-phosphate [cytosol] + Pyruvate [cytosol] | several | - | bin_38.peg.2066 | -
rxn05226_c0: D-glucose transport via PEP:Pyr PTS | D-Glucose [extracellular space] + Phosphoenolpyruvate [cytosol] <=> D-glucose-6-phosphate [cytosol] + Pyruvate [cytosol] | several | - | bin_38.peg.2066 | -
rxn02005_c0: trehalose transport via PEP:Pyr PTS | TRHL [extracellular space] + Phosphoenolpyruvate [cytosol] <=> Pyruvate [cytosol] + Trehalose 6-phosphate [cytosol] | several | - | bin_38.peg.2066 | -
rxn05516_c0: Cadmium-translocating P-type ATPase | Cd2+ [cytosol] + H2O [cytosol] + ATP [cytosol] => Cd2+ [extracellular space] + ADP [cytosol] + Phosphate [cytosol] + H+ [cytosol] | several | 3.6.3.3, 3.6.3.46, 3.A.3.-.- | bin_38.peg.1071 | -
rxn05517_c0: cadminum transport out via antiport | H+ [extracellular space] + K+ [extracellular space] + Cd2+ [cytosol] <=> H+ [cytosol] + K+ [cytosol] + Cd2+ [extracellular space] | several | - | bin_38.peg.384 or bin_38.peg.1322 or bin_38.peg.1434 | -
rxn08192_c0: Cob(1)alamin transport via ABC system (periplasm) | Cbl [extracellular space] + H2O [cytosol] + ATP [cytosol] => Cbl [cytosol] + ADP [cytosol] + Phosphate [cytosol] + H+ [cytosol] | several | 3.6.3.33 | bin_38.peg.1428 or bin_38.peg.2330 | -
rxn05158_c0: ATP phosphohydrolase (glycerol-3-phosphate-importing) | Glycerol-3-phosphate [extracellular space] + H2O [cytosol] + ATP [cytosol] => ADP [cytosol] + Phosphate [cytosol] + H+ [cytosol] + Glycerol-3-phosphate [cytosol] | several | 3.6.3.20, 7.6.2.j | bin_38.peg.26 | -
rxn05319_c0: H2Ot5 | H2O [cytosol] => H2O [extracellular space] | several | - | bin_38.peg.462 | -
rxn05298_c0: Na+/glutamate symport | L-Glutamate [extracellular space] + Na+ [extracellular space] <=> Na+ [cytosol] + L-Glutamate [cytosol] | several | - | bin_38.peg.2498 or bin_38.peg.3002 or bin_38.peg.622 | -
rxn05297_c0: GLUt2 | L-Glutamate [extracellular space] + H+ [extracellular space] <=> L-Glutamate [cytosol] + H+ [cytosol] | several | - | bin_38.peg.2498 or bin_38.peg.622 | -
rxn09295_c0: NAD(P) transhydrogenase (periplasm) | NADH [cytosol] + NADP [cytosol] + 2 H+ [extracellular space] <=> NAD [cytosol] + NADPH [cytosol] + 2 H+ [cytosol] | several | 1.6.1.1 | bin_38.peg.3034 or bin_38.peg.3042 or bin_38.peg.3040 | -
rxn12405_c0: transport of (r)-3-hydroxybutanoate [extraorganism-cytosol](passive) | (R)-3-Hydroxybutanoate [extracellular space] <=> (R)-3-Hydroxybutanoate [cytosol] | several | - | bin_38.peg.711 | -
rxn05466_c0: Ammonia transport via diffusion | NH3 [extracellular space] <=> NH3 [cytosol] | several | - | bin_38.peg.1576 | -
rxn05595_c0: potassium irreversible transport via proton symporter | K+ [extracellular space] + H+ [extracellular space] <=> K+ [cytosol] + H+ [cytosol] | several | 2.A.37.-.- | bin_38.peg.2125 | -
rxn08995_c0: NMN permease (periplasm) | Nicotinamide ribonucleotide [extracellular space] <=> Nicotinamide ribonucleotide [cytosol] | several | - | bin_38.peg.3317 | -
rxn05145_c0: phosphate-transporting ATPase | Phosphate [extracellular space] + H2O [cytosol] + ATP [cytosol] => ADP [cytosol] + 2 Phosphate [cytosol] + H+ [cytosol] | several | 3.6.3.27, 3.A.1.7.-, 7.3.2.1 | bin_38.peg.2551 or bin_38.peg.2552 or bin_38.peg.2553 or bin_38.peg.2555 or bin_38.peg.2533 or bin_38.peg.1418 or bin_38.peg.1709 or bin_38.peg.1705 or bin_38.peg.1707 or bin_38.peg.1704 or bin_38.peg.2554 | -
rxn05219_c0: nonpolar-amino-acid-transporting ATPase | L-Methionine [extracellular space] + H2O [cytosol] + ATP [cytosol] => ADP [cytosol] + Phosphate [cytosol] + L-Methionine [cytosol] + H+ [cytosol] | several | 3.6.3.22 | bin_38.peg.1736 or (bin_38.peg.1735 and bin_38.peg.1734) | -
rxn10113_c0: cytochrome oxidase bo3 (ubiquinol-8: 2.5 protons) | 0.5 O2 [cytosol] + 2.5 H+ [cytosol] + Ubiquinol-8 [cytosol] => H2O [cytosol] + 2.5 H+ [extracellular space] + Ubiquinone-8 [cytosol] | several | - | bin_38.peg.23 or bin_38.peg.418 or bin_38.peg.421 or (bin_38.peg.260 and bin_38.peg.259) or bin_38.peg.419 or bin_38.peg.420 or (bin_38.peg.65 and bin_38.peg.64) | -
rxn10162_c0: Hexadecanoate transport via proton symport | Palmitate [extracellular space] + H+ [extracellular space] <=> Palmitate [cytosol] + H+ [cytosol] | several | - | bin_38.peg.3316 | -
rxn05175_c0: spermidine transport via ABC system | Spermidine [extracellular space] + H2O [cytosol] + ATP [cytosol] => Spermidine [cytosol] + ADP [cytosol] + Phosphate [cytosol] + H+ [cytosol] | several | 3.6.3.31 | bin_38.peg.280 and bin_38.peg.279 and bin_38.peg.281 | -
rxn05183_c0: D-methionine transport via ABC system | D-Methionine [extracellular space] + H2O [cytosol] + ATP [cytosol] => D-Methionine [cytosol] + ADP [cytosol] + Phosphate [cytosol] + H+ [cytosol] | several | 7.4.2.j | bin_38.peg.1735 and bin_38.peg.1734 | -
rxn05217_c0: Aspartate-H+ symport | L-Aspartate [extracellular space] + H+ [extracellular space] <=> L-Aspartate [cytosol] + H+ [cytosol] | several | - | bin_38.peg.2498 or bin_38.peg.622 | -
rxn05163_c0: putrescine transport via ABC system | Putrescine [extracellular space] + H2O [cytosol] + ATP [cytosol] => Putrescine [cytosol] + ADP [cytosol] + Phosphate [cytosol] + H+ [cytosol] | several | 3.6.3.31 | (bin_38.peg.280 and bin_38.peg.279 and bin_38.peg.281) or bin_38.peg.282 | -
rxn10122_c0: NADH dehydrogenase (ubiquinone-8 & 3.5 protons) | NADH [cytosol] + 4.5 H+ [cytosol] + Ubiquinone-8 [cytosol] <=> NAD [cytosol] + 3.5 H+ [extracellular space] + Ubiquinol-8 [cytosol] | several | 1.6.5.3 | bin_38.peg.158 and bin_38.peg.148 and bin_38.peg.160 and bin_38.peg.153 and bin_38.peg.157 and bin_38.peg.155 and bin_38.peg.159 and bin_38.peg.151 and bin_38.peg.150 and bin_38.peg.147 and bin_38.peg.152 and bin_38.peg.156 and bin_38.peg.149 and bin_38.peg.154 | -
rxn05148_c0: Heme transport via ABC system | Heme [extracellular space] + H2O [cytosol] + ATP [cytosol] => ADP [cytosol] + Phosphate [cytosol] + Heme [cytosol] + H+ [cytosol] | several | - | bin_38.peg.49 or bin_38.peg.50 or bin_38.peg.52 | -
rxn08762_c0: K(+)-importing ATPase | H2O [cytosol] + ATP [cytosol] + K+ [extracellular space] => ADP [cytosol] + Phosphate [cytosol] + H+ [cytosol] + K+ [cytosol] | several | 3.6.3.10, 3.6.3.12, 7.2.2.d | bin_38.peg.1672 or bin_38.peg.1673 or bin_38.peg.1674 | -
rxn08475_c0: iron (II) transport via diffusion (extracellular to periplasm) | Fe2+ [cytosol] <=> Fe2+ [extracellular space] | several | - | bin_38.peg.2184 | -
rxn05170_c0: Maltose-ABC transport | H2O [cytosol] + ATP [cytosol] + Maltose [extracellular space] => ADP [cytosol] + Phosphate [cytosol] + H+ [cytosol] + Maltose [cytosol] | several | 3.6.3.18, 3.6.3.19, 3.A.1.1.- | bin_38.peg.34 or bin_38.peg.35 | -
rxn05602_c0: L-lactate reversible transport via proton symport | L-Lactate [extracellular space] + H+ [extracellular space] <=> H+ [cytosol] + L-Lactate [cytosol] | several | - | bin_38.peg.1196 | -
rxn05312_c0: Inorganic phosphate transporter | Phosphate [cytosol] + H+ [cytosol] => Phosphate [extracellular space] + H+ [extracellular space] | several | 2.A.20.-.- | bin_38.peg.210 | -
rxn05315_c0: ZN2t4 | Zn2+ [cytosol] + H+ [extracellular space] + K+ [extracellular space] <=> Zn2+ [extracellular space] + H+ [cytosol] + K+ [cytosol] | several | - | bin_38.peg.384 or bin_38.peg.1322 or bin_38.peg.1434 | -
rxn05153_c0: sulfate-transporting ATPase | Sulfate [extracellular space] + H2O [cytosol] + ATP [cytosol] => ADP [cytosol] + Phosphate [cytosol] + Sulfate [cytosol] + H+ [cytosol] | several | 3.6.3.25 | bin_38.peg.1965 and bin_38.peg.1966 and bin_38.peg.1967 and bin_38.peg.1964 | -
rxn05209_c0: Proton sodium antiport | H+ [cytosol] + Na+ [extracellular space] <=> H+ [extracellular space] + Na+ [cytosol] | several | - | bin_38.peg.1759 or bin_38.peg.1759 | -
rxn05579_c0: Glycine betaine transport via proton symport, reversible | BET [extracellular space] + H+ [extracellular space] <=> BET [cytosol] + H+ [cytosol] | several | 2.A.1.6.- | bin_38.peg.549 | -
rxn10163_c0: Tetradecanoate transport via proton symport | Myristic acid [extracellular space] + H+ [extracellular space] <=> H+ [cytosol] + Myristic acid [cytosol] | several | - | bin_38.peg.3316 | -
rxn08241_c0: cobalt (Co+2) transport via diffusion (extracellular to periplasm) | Co2+ [cytosol] <=> Co2+ [extracellular space] | several | - | bin_38.peg.276 | -
rxn05613_c0: L-methionine S-oxide transport via ABC system | L-Methionine S-oxide [extracellular space] + H2O [cytosol] + ATP [cytosol] => ADP [cytosol] + Phosphate [cytosol] + H+ [cytosol] + L-Methionine S-oxide [cytosol] | several | - | bin_38.peg.1735 and bin_38.peg.1734 | -
rxn08715_c0: Mercury (Hg+2) ABC transporter (periplasm) | Hg2+ [cytosol] + H2O [cytosol] + ATP [cytosol] => Hg2+ [extracellular space] + ADP [cytosol] + Phosphate [cytosol] + H+ [cytosol] | several | - | bin_38.peg.1071 | -
rxn05603_c0: D-malate transport in via proton symport | D-Malate [extracellular space] + H+ [extracellular space] <=> D-Malate [cytosol] + H+ [cytosol] | several | - | bin_38.peg.1956 | -
rxn05627_c0: nitrate transport in via proton symport | Nitrate [extracellular space] + H+ [extracellular space] <=> H+ [cytosol] + Nitrate [cytosol] | several | - | bin_38.peg.1348 or bin_38.peg.1342 | -
rxn09001_c0: Nitrate reductase (Ubiquinol-8) (periplasm) | 2 H+ [cytosol] + Nitrate [cytosol] + Ubiquinol-8 [cytosol] => H2O [cytosol] + 2 H+ [extracellular space] + Nitrite [cytosol] + Ubiquinone-8 [cytosol] | several | 1.7.99.4 | bin_38.peg.1345 and bin_38.peg.1346 and bin_38.peg.1344 and bin_38.peg.1347 | -
rxn08287_c0: cytochrome oxidase bd (menaquinol-8: 2 protons) (periplasm) | 0.5 O2 [cytosol] + 2 H+ [cytosol] + Menaquinol 8 [cytosol] => H2O [cytosol] + 2 H+ [extracellular space] + Menaquinone 8 [cytosol] | several | - | bin_38.peg.259 or bin_38.peg.421 or bin_38.peg.419 or bin_38.peg.260 or bin_38.peg.65 or bin_38.peg.23 or bin_38.peg.418 or bin_38.peg.420 or bin_38.peg.64 | -
rxn10043_c0: cytochrome-c oxidase (H+/e- = 2) | 0.5 O2 [cytosol] + 6 H+ [cytosol] + 2 Cytochrome c2+ [cytosol] => H2O [cytosol] + 4 H+ [extracellular space] + 2 Cytochrome c3+ [cytosol] | several | 1.9.3.1 | bin_38.peg.3322 and bin_38.peg.3321 and bin_38.peg.3325 | -
rxn05176_c0: thiosulfate transport via ABC system | H2S2O3 [extracellular space] + H2O [cytosol] + ATP [cytosol] => ADP [cytosol] + Phosphate [cytosol] + H+ [cytosol] + H2S2O3 [cytosol] | several | 3.6.3.25, 7.3.2.d | bin_38.peg.1967 or bin_38.peg.1964 | -
rxn10161_c0: Octadecanoate transport via proton symport | ocdca [extracellular space] + H+ [extracellular space] <=> H+ [cytosol] + ocdca [cytosol] | several | - | bin_38.peg.3316 | -
rxn05206_c0: Potassium uptake | K+ [extracellular space] <=> K+ [cytosol] | several | 1.A.1.-.- | bin_38.peg.1062 | -
rxn05195_c0: ATP phosphohydrolase (ferric-ion-transporting) | fe3 [extracellular space] + H2O [cytosol] + ATP [cytosol] => ADP [cytosol] + Phosphate [cytosol] + H+ [cytosol] + fe3 [cytosol] | several | 3.6.3.30, 7.2.2.e | - | -
rxn05468_c0: O2 transport via diffusion | O2 [extracellular space] <=> O2 [cytosol] | several | - | - | -
rxn10570_c0: Methanol diffusion | Methanol [extracellular space] <=> Methanol [cytosol] | several | - | - | -
rxn05467_c0: CO2 transporter via diffusion | CO2 [extracellular space] <=> CO2 [cytosol] | several | - | - | -
rxn12627_c0: Glycogen transport via proton symport | H+ [extracellular space] + Glycogen [extracellular space] => Glycogen [cytosol] + H+ [cytosol] | several | - | - | -
rxn05514_c0: calcium transport in/out via proton antiporter | Ca2+ [extracellular space] + H+ [cytosol] => Ca2+ [cytosol] + H+ [extracellular space] | several | 2.A.19.-.- | - | -
rxn05722_c0: Trimetaphosphate transport in via proton symport | H+ [extracellular space] + Thiamine phosphate [extracellular space] => H+ [cytosol] + Thiamine phosphate [cytosol] | several | - | - | -
rxn05618_c0: manganese transport in via proton symport | Mn2+ [extracellular space] + H+ [extracellular space] => Mn2+ [cytosol] + H+ [cytosol] | several | 2.A.55.-.- | - | -
rxn05223_c0: Biotin ABC transporter | H2O [cytosol] + ATP [cytosol] + BIOT [extracellular space] => ADP [cytosol] + Phosphate [cytosol] + H+ [cytosol] + BIOT [cytosol] | several | - | - | -
rxn07917_c0: 1,2 diacylglycerol transport via flipping (periplasm to cytoplasm, n-C18:0) | 1,2-Diacyl-sn-glycerol dioctadecanoyl [extracellular space] => 1,2-Diacyl-sn-glycerol dioctadecanoyl [cytosol] | several | - | - | -
rxn08233_c0: Chloride/proton antiport | H+ [cytosol] + 2 Cl- [extracellular space] => H+ [extracellular space] + 2 Cl- [cytosol] | several | - | - | -
rxn29260_c0: TRANS-RXNBWI-115525 | H+ [cytosol] + fe3 [extracellular space] => H+ [extracellular space] + fe3 [cytosol] | several | - | - | -
rxn10481_c0: Copper transport via ABC system | Cu2+ [extracellular space] + H2O [cytosol] + ATP [cytosol] => Cu2+ [cytosol] + ADP [cytosol] + Phosphate [cytosol] + H+ [cytosol] | several | - | bin_38.peg.1071 or bin_38.peg.380 | -
rxn05528_c0: Copper-transporting ATPase | H2O [cytosol] + ATP [cytosol] + Cu2+ [cytosol] => ADP [cytosol] + Phosphate [cytosol] + Cu2+ [extracellular space] + H+ [cytosol] | several | 3.6.3.-, 3.6.3.4, 3.A.3.-.- | bin_38.peg.1071 or bin_38.peg.380 | -
rxn05616_c0: magnesium transport in/out via permease (no H+) | Mg [cytosol] <=> Mg [extracellular space] | several | 1.A.35.-.- | bin_38.peg.276 | -
rxn08924_c0: Mg2+-importing ATPase | H2O [cytosol] + ATP [cytosol] + Mg [extracellular space] => ADP [cytosol] + Phosphate [cytosol] + H+ [cytosol] + Mg [cytosol] | several | 3.6.3.2, 7.2.2.m | - | -
rxn08921_c0: magnesium (Mg+2) transport in/out via proton antiport (periplasm) | 2 H+ [cytosol] + Mg [extracellular space] => 2 H+ [extracellular space] + Mg [cytosol] | several | - | - | -
rxn14424_c0: cytochrome-aa oxidase (2 protons translocated) | cytochrome-aa-red [cytosol] + 0.5 O2 [cytosol] + 4 H+ [cytosol] => cytochrome-aa-ox [cytosol] + H2O [cytosol] + 2 H+ [extracellular space] | several | - | - | -
rxn14423_c0: cytochrome-aa reductase (menaquinol: 2 protons) | Menaquinol 8 [cytosol] + cytochrome-aa-ox [cytosol] => 2 H+ [extracellular space] + Menaquinone 8 [cytosol] + cytochrome-aa-red [cytosol] | several | - | - | -